Soybean_GSMM (LucianaMartins26/DielModels): cholesterol biosynthesis II (via 24,25-dihydrolanosterol)
Organism: an organism or community that the file does not name
6 reactions and 3 genes.
The model file names no subsystems; reactions are grouped by the subsystem or pathway that their identifiers have in BiGG, VMH, KEGG or MetaCyc, so a group may be only a fragment of its pathway.

1. 24,25-dihydrolanosterol 14-demethylase (RXN-13707_c)
   24,25-dihydrolanosterol + 3 NADPH + 3 oxygen + 2 H+ -> 4,4-dimethyl-5-α-cholesta-8,14-dien-3-β-ol + Formate + 3 NADP+ + 4 H2O  (cytosol)

2. RXN66-14 (RXN66-14_c)
   4,4-dimethyl-5α-cholesta-8-en-3-β-ol + NADP+ -> 4,4-dimethyl-5-α-cholesta-8,14-dien-3-β-ol + NADPH + H+  (cytosol)
   Genes: GN7V-51376 or GN7V-42943

3. 24,25-dihydrolanosterol 14-hydroxylase (RXN66-11_c)
   24,25-dihydrolanosterol + NADPH + oxygen + H+ -> 4,4-dimethyl-14α-hydroxymethyl-5α-cholesta-8-en-3β-ol + NADP+ + H2O  (cytosol)

4. 4,4-dimethyl-14α-hydroxymethyl-5α-cholesta-8-en-3β-ol 14-dehydrogenase (RXN66-12_c)
   4,4-dimethyl-14α-hydroxymethyl-5α-cholesta-8-en-3β-ol + NADPH + oxygen + H+ -> 4,4-dimethyl-14α-formyl-5α-cholesta-8-en-3β-ol + NADP+ + 2 H2O  (cytosol)

5. 4,4-dimethyl-14α-formyl-5α-cholesta-8-en-3β-ol deformylase (RXN66-13_c)
   4,4-dimethyl-14α-formyl-5α-cholesta-8-en-3β-ol + NADPH + oxygen -> 4,4-dimethyl-5-α-cholesta-8,14-dien-3-β-ol + Formate + NADP+ + H2O  (cytosol)

6. Cholesterol:NADP+ delta7-oxidoreductase (RXN66-323_c)
   cholesterol + NADP+ -> 7-dehydrocholesterol + NADPH + H+  (cytosol)
   Genes: GN7V-44182

Genes: GN7V-51376, GN7V-42943, GN7V-44182